# De Novo Triacylglycerol Biosynthesis TG(19:0/22:0/a-17:0) (SMP0105249, PW106290)

Organism: Rattus norvegicus
Category: Metabolic

## Summary
A triglyceride (TG, triacylglycerol, TAG, or triacylglyceride) is an ester derived from glycerol and three fatty acids. Triglycerides are the main constituents of body fat in humans and other animals, as well as vegetable fat. They are also present in the blood to enable the bidirectional transference of adipose fat and blood glucose from the liver, and are a major component of human skin oils (Wikipedia). De novo biosynthesis of triglycerides is also known as the phosphatidic acid pathway, and it is mainly associated with the liver and adipose tissue. All membrane-localized enzymes are coloured dark green in the image. First, dihydroxyacetone phosphate (or glycerone phosphate) from glycolysis is used by the cytosolic enzyme glycerol-3-phosphate dehydrogenase [NAD(+)] to synthesize sn-glycerol 3-phosphate. Second, the mitochondrial outer membrane enzyme glycerol-3-phosphate acyltransferase esterifies an acyl-group to the sn-1 position of sn-glycerol 3-phosphate to form 1-acyl-sn-glycerol 3-phosphate (lysophosphatidic acid or LPA). The next three steps are localized to the endoplasmic reticulum membrane. The enzyme 1-acyl-sn-glycerol-3-phosphate acyltransferase converts LPA into phosphatidic acid (1,2-diacyl-sn-glycerol 3-phosphate) by esterifying an acyl-group to the sn-2 position of the glycerol backbone. Next, magnesium-dependent phosphatidate phosphatase catalyzes the conversion of phosphatidic acid into diacylglycerol. Last, the enzyme diacylglycerol O-acyltransferase synthesizes triacylglycerol from diacylglycerol and a fatty acyl-CoA.

## Reactions and transport
1. NADH + Dihydroxyacetone phosphate + Hydrogen Ion => NAD + Glycerol 3-phosphate; catalyst: Glycerol-3-phosphate dehydrogenase [NAD(+)], cytoplasmic (Gpd1l)
2. Nonadecanoyl-CoA + Glycerol 3-phosphate => Coenzyme A + LPA(19:0/0:0); catalyst: Glycerol-3-phosphate acyltransferase 2, mitochondrial (Gpat2)
3. Transport: LPA(19:0/0:0) [Mitochondrial Outer Membrane] => LPA(19:0/0:0) [Endoplasmic Reticulum Membrane]
4. Docosanoyl-CoA + LPA(19:0/0:0) => Coenzyme A + PA(19:0/22:0); catalyst: 1-acylglycerol-3-phosphate O-acyltransferase 1
5. PA(19:0/22:0) + Water => Phosphate + DG(19:0/22:0/0:0); catalyst: Lipin 2
6. Anteisoheptadecanoyl-CoA + DG(19:0/22:0/0:0) => Coenzyme A + TG(19:0/22:0/a-17:0); catalyst: Diacylglycerol O-acyltransferase (Dgat1)

## Linked pathways
Glycolysis via Dihydroxyacetone phosphate

## Proteins
Glycerol-3-phosphate dehydrogenase [NAD(+)] (Gpd1l, D3ZAP9); Glycerol-3-phosphate acyltransferase 2, mitochondrial (Gpat2, D3ZI76); 1-acylglycerol-3-phosphate O-acyltransferase 1; Lipin 2; Diacylglycerol O-acyltransferase 1 (Dgat1, Q9ERM3)

## Metabolites
Anteisoheptadecanoyl-CoA; Coenzyme A; DG(19:0/22:0/0:0); Dihydroxyacetone phosphate; Docosanoyl-CoA; Glycerol 3-phosphate; Hydrogen Ion; LPA(19:0/0:0); NAD; NADH; Nonadecanoyl-CoA; PA(19:0/22:0); Phosphate; TG(19:0/22:0/a-17:0); Water